Organism: Rattus norvegicus
Category: Metabolic

## Reactions and transport
1. NADH + Dihydroxyacetone phosphate + Hydrogen Ion => NAD + Glycerol 3-phosphate; catalyst: Glycerol-3-phosphate dehydrogenase [NAD(+)], cytoplasmic (Gpd1l)
2. Anteisopentacosanoyl-CoA + Glycerol 3-phosphate => Coenzyme A + LPA(a-25:0/0:0); catalyst: Glycerol-3-phosphate acyltransferase 2, mitochondrial (Gpat2)
3. Transport: LPA(a-25:0/0:0) [Mitochondrial Outer Membrane] => LPA(a-25:0/0:0) [Endoplasmic Reticulum Membrane]
4. LPA(a-25:0/0:0) + Tetradecanoyl-CoA => Coenzyme A + PA(a-25:0/14:0); catalyst: 1-acylglycerol-3-phosphate O-acyltransferase 1
5. Water + PA(a-25:0/14:0) => DG(a-25:0/14:0/0:0) + Phosphate; catalyst: Lipin 2
6. Isononadecanoyl-CoA + DG(a-25:0/14:0/0:0) => Coenzyme A + TG(a-25:0/14:0/i-19:0); catalyst: Diacylglycerol O-acyltransferase (Dgat1)

## Linked pathways
Glycolysis via Dihydroxyacetone phosphate

## Proteins
Glycerol-3-phosphate dehydrogenase [NAD(+)] (Gpd1l, D3ZAP9); Glycerol-3-phosphate acyltransferase 2, mitochondrial (Gpat2, D3ZI76); 1-acylglycerol-3-phosphate O-acyltransferase 1; Lipin 2; Diacylglycerol O-acyltransferase 1 (Dgat1, Q9ERM3)

## Metabolites
Anteisopentacosanoyl-CoA; Coenzyme A; DG(a-25:0/14:0/0:0); Dihydroxyacetone phosphate; Glycerol 3-phosphate; Hydrogen Ion; Isononadecanoyl-CoA; LPA(a-25:0/0:0); NAD; NADH; PA(a-25:0/14:0); Phosphate; TG(a-25:0/14:0/i-19:0); Tetradecanoyl-CoA; Water

## Summary
A triglyceride (TG, triacylglycerol, TAG, or triacylglyceride) is an ester derived from glycerol and three fatty acids. Triglycerides are the main constituents of body fat in humans and other animals, as well as vegetable fat. They are also present in the blood to enable the bidirectional transference of adipose fat and blood glucose from the liver, and are a major component of human skin oils (Wikipedia). De novo biosynthesis of triglycerides is also known as the phosphatidic acid pathway, and it is mainly associated with the liver and adipose tissue. All membrane-localized enzymes are coloured dark green in the image. First, dihydroxyacetone phosphate (or glycerone phosphate) from glycolysis is used by the cytosolic enzyme glycerol-3-phosphate dehydrogenase [NAD(+)] to synthesize sn-glycerol 3-phosphate. Second, the mitochondrial outer membrane enzyme glycerol-3-phosphate acyltransferase esterifies an acyl-group to the sn-1 position of sn-glycerol 3-phosphate to form 1-acyl-sn-glycerol 3-phosphate (lysophosphatidic acid or LPA). The next three steps are localized to the endoplasmic reticulum membrane. The enzyme 1-acyl-sn-glycerol-3-phosphate acyltransferase converts LPA into phosphatidic acid (1,2-diacyl-sn-glycerol 3-phosphate) by esterifying an acyl-group to the sn-2 position of the glycerol backbone. Next, magnesium-dependent phosphatidate phosphatase catalyzes the conversion of phosphatidic acid into diacylglycerol. Last, the enzyme diacylglycerol O-acyltransferase synthesizes triacylglycerol from diacylglycerol and a fatty acyl-CoA.

Pathway: De Novo Triacylglycerol Biosynthesis TG(a-25:0/14:0/i-19:0) (SMP0107018, PW108059)